Carbohydrate Metabolism in an organism or community that the file does not name
Subsystem of SRR9275157.asm1 (Gibbons-Lab/2021_microbiome_course_data), a genome-scale metabolic model of an organism or community that the file does not name. It holds 10 reactions and 6 genes.
The model file names no subsystems; reactions are grouped by the subsystem or pathway that their identifiers have in BiGG, VMH, KEGG or MetaCyc, so a group may be only a fragment of its pathway.

1. Acetate CoA ligase AMP-forming
   Acetate + ATP => Acetyl adenylate + Diphosphate  (cytosol)
   Genes: k141_63_64

2. Acetyl adenylate CoA ligase AMP-forming
   Acetyl adenylate + CoA <=> Acetyl-CoA + AMP  (cytosol)
   Genes: k141_63_64

3. Alpha-D-Glucose 1-epimerase
   D-Glucose <=> Beta-D-Glucose  (cytosol)
   Genes: k141_133_45

4. ATP D-glucose 6-phosphotransferase
   ATP + Beta-D-Glucose => ADP + Beta D glucose 6 phosphate + H+  (cytosol)
   Genes: k141_69_38

5. Gluconokinase
   ATP + D-Gluconate => 6-Phospho-D-gluconate + ADP + H+  (cytosol)

6. Aldose 1-epimerase, EC 5.1.3.3
   Alpha D-glucose <=> D-Glucose  (cytosol)
   Genes: k141_165_99
   MetaNetX MNXR137960

7. Hexokinase (D-glucose:ATP)
   ATP + D-Glucose => ADP + D-Glucose 6-phosphate + H+  (cytosol)
   Genes: k141_69_38

8. Hexokinase (D-fructose:ATP)
   ATP + D-Fructose => ADP + D-Fructose 6-phosphate + H+  (cytosol)
   Genes: k141_53_13

9. NAD synthase (nh3)
   ATP + Deamino-NAD+ + Ammonium => AMP + NAD+ + Diphosphate + H+  (cytosol)
   Genes: k141_129_13

10. Ribokinase reversible
   ATP + D-Ribose => ADP + Alpha-D-Ribose 5-phosphate + H+  (cytosol)
   Genes: k141_53_13

Genes: k141_63_64, k141_69_38, k141_133_45, k141_165_99, k141_53_13, k141_129_13